Cardiolipin Biosynthesis CL(13:0/13:0/17:0/i-22:0) (SMP0665652)

Organism: Rattus norvegicus
Category: Metabolite Pathway / Metabolic
Propagated by homology from SMP0225146

Summary:
Cardiolipin (CL) is an important component of the inner mitochondrial membrane where it constitutes about 20% of the total lipid composition. It is essential for the optimal function of numerous enzymes that are involved in mitochondrial energy metabolism (Wikipedia). Cardiolipin biosynthesis occurs mainly in the mitochondria, but there also exists an alternative synthesis route for CDP-diacylglycerol that takes place in the endoplasmic reticulum. This second route may supplement this pathway. All membrane-localized enzymes are coloured dark green in the image. First, dihydroxyacetone phosphate (or glycerone phosphate) from glycolysis is used by the cytosolic enzyme glycerol-3-phosphate dehydrogenase [NAD(+)] to synthesize sn-glycerol 3-phosphate. Second, the mitochondrial outer membrane enzyme glycerol-3-phosphate acyltransferase esterifies an acyl-group to the sn-1 position of sn-glycerol 3-phosphate to form 1-acyl-sn-glycerol 3-phosphate (lysophosphatidic acid or LPA). Third, the enzyme 1-acyl-sn-glycerol-3-phosphate acyltransferase converts LPA into phosphatidic acid (PA or 1,2-diacyl-sn-glycerol 3-phosphate) by esterifying an acyl-group to the sn-2 position of the glycerol backbone. PA is then transferred to the inner mitochondrial membrane to continue cardiolipin synthesis. Fourth, magnesium-dependent phosphatidate cytidylyltransferase catalyzes the conversion of PA into CDP-diacylglycerol. Fifth, CDP-diacylglycerol--glycerol-3-phosphate 3-phosphatidyltransferase synthesizes phosphatidylglycerophosphate (PGP). Sixth, phosphatidylglycerophosphatase and protein-tyrosine phosphatase dephosphorylates PGP to form phosphatidylglycerol (PG). Last, cardiolipin synthase catalyzes the synthesis of cardiolipin by transferring a phosphatidyl group from a second CDP-diacylglycerol to PG. It requires a divalent metal cation cofactor.

References:
PMID 15057822, PMID 22673903, PMID 15489334, PMID 15632090